Cardiolipin Biosynthesis CL(20:4(5Z,8Z,11Z,14Z)/18:1(9Z)/16:1(9Z)/22:5(4Z,7Z,10Z,13Z,16Z)) (SMP0240915)

Organism: Homo sapiens
Category: Metabolite Pathway / Metabolic

Description
Cardiolipin (CL) is an important component of the inner mitochondrial membrane where it constitutes about 20% of the total lipid composition. It is essential for the optimal function of numerous enzymes that are involved in mitochondrial energy metabolism (Wikipedia). Cardiolipin biosynthesis occurs mainly in the mitochondria, but there also exists an alternative synthesis route for CDP-diacylglycerol that takes place in the endoplasmic reticulum. This second route may supplement this pathway. All membrane-localized enzymes are coloured dark green in the image. First, dihydroxyacetone phosphate (or glycerone phosphate) from glycolysis is used by the cytosolic enzyme glycerol-3-phosphate dehydrogenase [NAD(+)] to synthesize sn-glycerol 3-phosphate. Second, the mitochondrial outer membrane enzyme glycerol-3-phosphate acyltransferase esterifies an acyl-group to the sn-1 position of sn-glycerol 3-phosphate to form 1-acyl-sn-glycerol 3-phosphate (lysophosphatidic acid or LPA). Third, the enzyme 1-acyl-sn-glycerol-3-phosphate acyltransferase converts LPA into phosphatidic acid (PA or 1,2-diacyl-sn-glycerol 3-phosphate) by esterifying an acyl-group to the sn-2 position of the glycerol backbone. PA is then transferred to the inner mitochondrial membrane to continue cardiolipin synthesis. Fourth, magnesium-dependent phosphatidate cytidylyltransferase catalyzes the conversion of PA into CDP-diacylglycerol. Fifth, CDP-diacylglycerol--glycerol-3-phosphate 3-phosphatidyltransferase synthesizes phosphatidylglycerophosphate (PGP). Sixth, phosphatidylglycerophosphatase and protein-tyrosine phosphatase dephosphorylates PGP to form phosphatidylglycerol (PG). Last, cardiolipin synthase catalyzes the synthesis of cardiolipin by transferring a phosphatidyl group from a second CDP-diacylglycerol to PG. It requires a divalent metal cation cofactor.

Proteins
Glycerol-3-phosphate dehydrogenase [NAD(+)], cytoplasmic (GPD1, P21695); 1-Acyl-sn-glycerol-3-phosphate acyltransferase epsilon (AGPAT5, Q9NUQ2); Phosphatidate cytidylyltransferase 2 (CDS2, O95674); CDP-diacylglycerol--glycerol-3-phosphate 3-phosphatidyltransferase, mitochondrial (PGS1, Q32NB8); Phosphatidylglycerophosphatase and protein-tyrosine phosphatase 1 (PTPMT1, Q8WUK0); Cardiolipin synthase (CRLS1, Q9UJA2); Glycerol-3-phosphate acyltransferase

Genes in the diagram
GPAM

Metabolites
Arachidonyl-CoA; CDP-DG(16:1(9Z)/22:5(4Z,7Z,10Z,13Z,16Z)); CDP-DG(20:4(5Z,8Z,11Z,14Z)/18:1(9Z)); Coenzyme A; Cytidine monophosphate; Cytidine triphosphate; Dihydroxyacetone phosphate; Glycerol 3-phosphate; Hydrogen Ion; LysoPA(20:4(5Z,8Z,11Z,14Z)/0:0); NAD; NADH; Oleoyl-CoA; PA(20:4(5Z,8Z,11Z,14Z)/18:1(9Z)); PG(16:0/16:0); PGP(20:4(5Z,8Z,11Z,14Z)/18:1(9Z)); Phosphate; Pyrophosphate; Water

Reactions among these elements
1. Dihydroxyacetone phosphate + NADH => Glycerol 3-phosphate + NAD; catalyst: Glycerol-3-phosphate dehydrogenase [NAD(+)], cytoplasmic (GPD1)
2. Arachidonyl-CoA + Glycerol 3-phosphate => Coenzyme A + LysoPA(20:4(5Z,8Z,11Z,14Z)/0:0); catalyst: Glycerol-3-phosphate acyltransferase (GPAM)
3. LysoPA(20:4(5Z,8Z,11Z,14Z)/0:0) + Oleoyl-CoA => PA(20:4(5Z,8Z,11Z,14Z)/18:1(9Z)) + Coenzyme A; catalyst: 1-Acyl-sn-glycerol-3-phosphate acyltransferase epsilon (AGPAT5)
4. Cytidine triphosphate + PA(20:4(5Z,8Z,11Z,14Z)/18:1(9Z)) => Pyrophosphate + CDP-DG(20:4(5Z,8Z,11Z,14Z)/18:1(9Z)); catalyst: Phosphatidate cytidylyltransferase 2 (CDS2)
5. CDP-DG(20:4(5Z,8Z,11Z,14Z)/18:1(9Z)) + Glycerol 3-phosphate => PGP(20:4(5Z,8Z,11Z,14Z)/18:1(9Z)) + Cytidine monophosphate; catalyst: CDP-diacylglycerol--glycerol-3-phosphate 3-phosphatidyltransferase, mitochondrial (PGS1)

References
PMID 16678169, PMID 21173190, PMID 22409430, PMID 18238778, PMID 24549054, PMID 7772607, PMID 14702039, PMID 17974005